Ubiquinone and other terpenoid-quinone biosynthesis in Bifidobacterium felsineum
Subsystem of 2045440.0 (lanl/friendlyNets), a genome-scale metabolic model of Bifidobacterium felsineum. It holds 11 reactions and 8 genes.
The model file names no subsystems; reactions are grouped by the subsystem or pathway that their identifiers have in BiGG, VMH, KEGG or MetaCyc, so a group may be only a fragment of its pathway.

1. L-Tyrosine:2-oxoglutarate aminotransferase (rxn00527_c0), EC 2.6.1.1, 2.6.1.5, 2.6.1.57
   2-Oxoglutarate + L-Tyrosine <=> L-Glutamate + p-hydroxyphenylpyruvate  (cytosol)
   Genes: (WP_100493438.1 and WP_100493781.1) or WP_165773782.1 or WP_100494431.1 or WP_100494795.1 or WP_100494460.1 or WP_165773749.1 or WP_100493403.1

2. chorismate pyruvate-lyase (4-hydroxybenzoate-forming) (rxn00966_c0), EC 4.1.3.40
   Chorismate => 4-Hydroxybenzoate + Pyruvate  (cytosol)

3. all-trans-octaprenyl-diphosphate:4-hydroxybenzoate 3-octaprenyltransferase (rxn03893_c0), EC 2.5.1.-, 2.5.1.39
   4-Hydroxybenzoate + Farnesylfarnesylgeraniol => 3-Octaprenyl-4-hydroxybenzoate + PPi + H+  (cytosol)

4. Chorismate hydroxymutase (rxn01258_c0), EC 5.4.4.2, 5.4.99.6
   Chorismate => Isochorismate  (cytosol)

5. 2-succinyl-5-enolpyruvyl-6-hydroxy-3-cyclohexene-1-carboxylate synthase (rxn11702_c0), EC 2.2.1.9
   Isochorismate + 2-Oxoglutarate + H+ => CO2 + 2-Succinyl-5-enolpyruvyl-6-hydroxy-3-cyclohexene-1-carboxylate  (cytosol)

6. 2-succinyl-6-hydroxy-2,4-cyclohexadiene-1-carboxylate synthase (rxn11703_c0), EC 4.2.99.20
   2-Succinyl-5-enolpyruvyl-6-hydroxy-3-cyclohexene-1-carboxylate => SHCHC + Pyruvate  (cytosol)

7. (1R,6R)-6-hydroxy-2-succinylcyclohexa-2,4-diene-1-carboxylate hydrolyase (2-succinylbenzoate-forming) (rxn02832_c0), EC 4.2.1.113
   SHCHC => H2O + Succinylbenzoate  (cytosol)

8. O-Succinylbenzoate:CoA ligase (AMP-forming) (rxn02831_c0), EC 6.2.1.26
   Succinylbenzoate + ATP + CoA => PPi + AMP + H+ + Succinylbenzoyl-CoA  (cytosol)

9. rxn03396 (rxn03396_c0), EC 1.14.13.-
   2-Octaprenyl-6-methoxyphenol + NADPH + O2 => H2O + NADP + H+ + 2-Octaprenyl-6-methoxy-1,4-benzoquinone  (cytosol)

10. rxn03397_c0, EC 2.1.1.201
   2-Octaprenyl-6-methoxy-1,4-benzoquinone + S-Adenosyl-L-methionine => 2-Octaprenyl-3-methyl-6-methoxy-1,4-benzoquinone + S-Adenosyl-homocysteine + H+  (cytosol)

11. 2-Octaprenyl-3-methyl-6-methoxy-1,4-benzoquinone ,NADPH2:oxygen oxidoreductase (rxn04139_c0), EC 1.14.13.-
   NADPH + O2 + H+ + 2-Octaprenyl-3-methyl-6-methoxy-1,4-benzoquinone => 2-Octaprenyl-3-methyl-5-hydroxy-6-methoxy-1,4-benzoquinone + H2O + NADP  (cytosol)